Transport in Thioflavicoccus mobilis 8321
Subsystem of KBase model GCF_000327045.1, a genome-scale metabolic model of Thioflavicoccus mobilis 8321. It holds 60 reactions and 33 genes.
The model file names no subsystems; reactions are grouped by the subsystem or pathway that their identifiers have in BiGG, VMH, KEGG or MetaCyc, so a group may be only a fragment of its pathway.

1. ADNt2r (rxn05318_c0)
   H+ [extracellular space] + Adenosine [extracellular space] ⇌ H+ [cytosol] + Adenosine [cytosol]
   Genes: THIMO_RS04505

2. Transport of dicarboxylates, extracellular (rxn05561_c0), EC 2.A.56.-.-
   H+ [extracellular space] + Fumarate [extracellular space] ⇌ H+ [cytosol] + Fumarate [cytosol]
   Genes: THIMO_RS12125

3. Transport of succinate, extracellular (rxn05654_c0), EC 2.A.56.-.-
   Succinate [extracellular space] + H+ [extracellular space] ⇌ Succinate [cytosol] + H+ [cytosol]
   Genes: THIMO_RS12125

4. Lead (Pb+2) ABC transporter (rxn10344_c0)
   H2O [cytosol] + ATP [cytosol] + Pb [cytosol] → ADP [cytosol] + Phosphate [cytosol] + H+ [cytosol] + Pb [extracellular space]
   Genes: THIMO_RS13810 and THIMO_RS16140 and THIMO_RS06435 and THIMO_RS03330

5. oligopeptide-transporting ATPase (rxn05542_c0), EC 3.6.3.23, 3.A.1.5.-
   H2O [cytosol] + ATP [cytosol] + L-alanylglycine [extracellular space] → ADP [cytosol] + Phosphate [cytosol] + H+ [cytosol] + L-alanylglycine [cytosol]
   Genes: THIMO_RS09915

6. deoxyuridine transport in via proton symport (rxn09685_c0)
   H+ [extracellular space] + Deoxyuridine [extracellular space] ⇌ H+ [cytosol] + Deoxyuridine [cytosol]
   Genes: THIMO_RS04505

7. Dipeptide transport via ABC system (ala-thr) (rxn05545_c0), EC 3.A.1.5.-
   H2O [cytosol] + ATP [cytosol] + ala-L-Thr-L [extracellular space] → ADP [cytosol] + Phosphate [cytosol] + H+ [cytosol] + ala-L-Thr-L [cytosol]
   Genes: THIMO_RS09915

8. phosphate ABC transporter permease protein (rxn11268_c0)
   PPi [cytosol] + H+ [cytosol] → PPi [extracellular space] + H+ [extracellular space]
   Genes: THIMO_RS16155

9. Dipeptide transport via ABC system (ala-glu) (rxn05541_c0), EC 3.A.1.5.-
   H2O [cytosol] + ATP [cytosol] + ala-L-glu-L [extracellular space] → ADP [cytosol] + Phosphate [cytosol] + H+ [cytosol] + ala-L-glu-L [cytosol]
   Genes: THIMO_RS09915

10. salicin transport via PEP:Pyr PTS (rxn05647_c0)
   Phosphoenolpyruvate [cytosol] + Salicin [extracellular space] ⇌ Pyruvate [cytosol] + Salicin-6P [cytosol]
   Genes: THIMO_RS13195

11. INSt2r (rxn05316_c0)
   H+ [extracellular space] + Inosine [extracellular space] ⇌ H+ [cytosol] + Inosine [cytosol]
   Genes: THIMO_RS04505

12. Transport of cytidine, extracellular (rxn05198_c0)
   H+ [extracellular space] + Cytidine [extracellular space] ⇌ H+ [cytosol] + Cytidine [cytosol]
   Genes: THIMO_RS04505

13. Transport of thymidine, extracellular (rxn05200_c0)
   H+ [extracellular space] + Thymidine [extracellular space] ⇌ H+ [cytosol] + Thymidine [cytosol]
   Genes: THIMO_RS04505

14. oligopeptide-transporting ATPase (rxn05539_c0), EC 3.6.3.23, 3.A.1.5.-
   H2O [cytosol] + ATP [cytosol] + Cys-Gly [extracellular space] → ADP [cytosol] + Phosphate [cytosol] + H+ [cytosol] + Cys-Gly [cytosol]
   Genes: THIMO_RS09915

15. Ammonia transport via diffusion (rxn05466_c0)
   NH3 [extracellular space] ⇌ NH3 [cytosol]
   Genes: THIMO_RS00460 and THIMO_RS09230

16. oligopeptide-transporting ATPase (rxn05535_c0), EC 3.6.3.23, 3.A.1.5.-
   H2O [cytosol] + ATP [cytosol] + Gly-Met [extracellular space] → ADP [cytosol] + Phosphate [cytosol] + H+ [cytosol] + Gly-Met [cytosol]
   Genes: THIMO_RS09915

17. cytochrome oxidase bo3 (ubiquinol-8: 2.5 protons) (rxn10113_c0)
   0.5 O2 [cytosol] + 2.5 H+ [cytosol] + Ubiquinol-8 [cytosol] → H2O [cytosol] + 2.5 H+ [extracellular space] + Ubiquinone-8 [cytosol]
   Genes: (THIMO_RS01720 and THIMO_RS01715) or THIMO_RS02195 or (THIMO_RS10940 and THIMO_RS07875 and THIMO_RS07870) or (THIMO_RS01730 and THIMO_RS01735)

18. Transport of deoxyadenosine, extracellular (rxn05317_c0)
   H+ [extracellular space] + Deoxyadenosine [extracellular space] ⇌ H+ [cytosol] + Deoxyadenosine [cytosol]
   Genes: THIMO_RS04505

19. Hexadecanoate transport via proton symport (rxn10162_c0)
   H+ [extracellular space] + Palmitate [extracellular space] ⇌ H+ [cytosol] + Palmitate [cytosol]
   Genes: THIMO_RS12600

20. oligopeptide-transporting ATPase (rxn05533_c0), EC 3.6.3.23, 3.A.1.5.-
   H2O [cytosol] + ATP [cytosol] + ala-L-asp-L [extracellular space] → ADP [cytosol] + Phosphate [cytosol] + H+ [cytosol] + ala-L-asp-L [cytosol]
   Genes: THIMO_RS09915

21. Transport of deoxycytidine, extracellular (rxn05205_c0)
   H+ [extracellular space] + Deoxycytidine [extracellular space] ⇌ H+ [cytosol] + Deoxycytidine [cytosol]
   Genes: THIMO_RS04505

22. Gly-Phe ABC transporters (rxn12850_c0), EC 3.A.1.5.-
   H2O [cytosol] + ATP [cytosol] + Gly-Phe [extracellular space] → ADP [cytosol] + Phosphate [cytosol] + H+ [cytosol] + Gly-Phe [cytosol]
   Genes: THIMO_RS09915

23. Gly-Cys ABC transporters (rxn12848_c0), EC 3.A.1.5.-
   H2O [cytosol] + ATP [cytosol] + Gly-Cys [extracellular space] → ADP [cytosol] + Phosphate [cytosol] + H+ [cytosol] + Gly-Cys [cytosol]
   Genes: THIMO_RS09915

24. deoxyguanosine transport in via proton symport (rxn09688_c0)
   H+ [extracellular space] + Deoxyguanosine [extracellular space] ⇌ H+ [cytosol] + Deoxyguanosine [cytosol]
   Genes: THIMO_RS04505

25. oligopeptide-transporting ATPase (rxn05547_c0), EC 3.6.3.23, 3.A.1.5.-
   H2O [cytosol] + ATP [cytosol] + Gly-Gln [extracellular space] → ADP [cytosol] + Phosphate [cytosol] + H+ [cytosol] + Gly-Gln [cytosol]
   Genes: THIMO_RS09915

26. allantoin transport in via proton symport (rxn05682_c0)
   H+ [extracellular space] + Allantoin [extracellular space] ⇌ H+ [cytosol] + Allantoin [cytosol]
   Genes: THIMO_RS09295

27. deoxyinosine transport in via proton symport (rxn09687_c0)
   H+ [extracellular space] + Deoxyinosine [extracellular space] ⇌ H+ [cytosol] + Deoxyinosine [cytosol]
   Genes: THIMO_RS04505

28. cytosine transport in via proton symport (rxn05527_c0)
   H+ [extracellular space] + Cytosine [extracellular space] ⇌ H+ [cytosol] + Cytosine [cytosol]
   Genes: THIMO_RS09295

29. Thiamine transporter (rxn09657_c0)
   H+ [extracellular space] + Thiamin [extracellular space] ⇌ H+ [cytosol] + Thiamin [cytosol]
   Genes: THIMO_RS09295

30. Inorganic phosphate transporter (rxn05312_c0), EC 2.A.20.-.-
   Phosphate [cytosol] + H+ [cytosol] → Phosphate [extracellular space] + H+ [extracellular space]
   Genes: THIMO_RS16155

31. ZN2t4 (rxn05315_c0)
   Zn2+ [cytosol] + H+ [extracellular space] + K+ [extracellular space] ⇌ Zn2+ [extracellular space] + H+ [cytosol] + K+ [cytosol]
   Genes: THIMO_RS08560

32. Gly-Try ABC transporters (rxn12851_c0), EC 3.A.1.5.-
   H2O [cytosol] + ATP [cytosol] + Gly-Tyr [extracellular space] → ADP [cytosol] + Phosphate [cytosol] + H+ [cytosol] + Gly-Tyr [cytosol]
   Genes: THIMO_RS09915

33. Proton sodium antiport (rxn05209_c0)
   H+ [cytosol] + Na+ [extracellular space] ⇌ H+ [extracellular space] + Na+ [cytosol]
   Genes: THIMO_RS07390 or THIMO_RS07390

34. Tetradecanoate transport via proton symport (rxn10163_c0)
   H+ [extracellular space] + Myristic acid [extracellular space] ⇌ H+ [cytosol] + Myristic acid [cytosol]
   Genes: THIMO_RS12600

35. cobalt transport in/out via permease (no H+) (rxn10474_c0)
   Co2+ [cytosol] ⇌ Co2+ [extracellular space]
   Genes: THIMO_RS05535

36. oligopeptide-transporting ATPase (rxn05544_c0), EC 3.6.3.23, 3.A.1.5.-
   H2O [cytosol] + ATP [cytosol] + Ala-Leu [extracellular space] → ADP [cytosol] + Phosphate [cytosol] + H+ [cytosol] + Ala-Leu [cytosol]
   Genes: THIMO_RS09915

37. nitrate-transporting ATPase (rxn05171_c0), EC 3.6.3.26, 7.3.2.e
   H2O [cytosol] + ATP [cytosol] + Nitrate [extracellular space] → ADP [cytosol] + Phosphate [cytosol] + H+ [cytosol] + Nitrate [cytosol]
   Genes: THIMO_RS01075

38. cadminum transport out via antiport (rxn05517_c0)
   H+ [extracellular space] + K+ [extracellular space] + Cd2+ [cytosol] ⇌ H+ [cytosol] + K+ [cytosol] + Cd2+ [extracellular space]
   Genes: THIMO_RS08560

39. oligopeptide-transporting ATPase (rxn05537_c0), EC 3.6.3.23
   H2O [cytosol] + ATP [cytosol] + gly-asp-L [extracellular space] → ADP [cytosol] + Phosphate [cytosol] + H+ [cytosol] + gly-asp-L [cytosol]
   Genes: THIMO_RS09915

40. Dipeptide transport via ABC system (gly-pro-L) (rxn05538_c0), EC 3.A.1.5.-
   H2O [cytosol] + ATP [cytosol] + gly-pro-L [extracellular space] → ADP [cytosol] + Phosphate [cytosol] + H+ [cytosol] + gly-pro-L [cytosol]
   Genes: THIMO_RS09915

41. sulfate transport in via proton symport (rxn05651_c0), EC 2.A.53.-.-
   Sulfate [extracellular space] + H+ [extracellular space] ⇌ Sulfate [cytosol] + H+ [cytosol]
   Genes: THIMO_RS10350

42. cytochrome-c oxidase (H+/e- = 2) (rxn10043_c0), EC 1.9.3.1
   0.5 O2 [cytosol] + 6 H+ [cytosol] + 2 Cytochrome c2+ [cytosol] ⇌ H2O [cytosol] + 4 H+ [extracellular space] + 2 Cytochrome c3+ [cytosol]
   Genes: THIMO_RS18205

43. Gly-Leu ABC transporters (rxn12849_c0), EC 3.A.1.5.-
   H2O [cytosol] + ATP [cytosol] + Gly-Leu [extracellular space] → ADP [cytosol] + Phosphate [cytosol] + H+ [cytosol] + Gly-Leu [cytosol]
   Genes: THIMO_RS09915

44. ABC-type manganese permease complex (rxn05149_c0), EC 3.6.3.35, 3.A.1.15.-, 7.2.2.c
   H2O [cytosol] + ATP [cytosol] + Mn2+ [extracellular space] → ADP [cytosol] + Phosphate [cytosol] + Mn2+ [cytosol] + H+ [cytosol]
   Genes: THIMO_RS05990 and THIMO_RS05985 and THIMO_RS05995 and THIMO_RS06000

45. O2 transport via diffusion (rxn05468_c0)
   O2 [extracellular space] ⇌ O2 [cytosol]

46. choline transport via proton symport (rxn09692_c0)
   H+ [extracellular space] + Choline [extracellular space] ⇌ H+ [cytosol] + Choline [cytosol]
   Genes: THIMO_RS17390 and THIMO_RS13970

47. Dipeptide transport via ABC system (gly-glu) (rxn05534_c0)
   H2O [cytosol] + ATP [cytosol] + gly-glu-L [extracellular space] → ADP [cytosol] + Phosphate [cytosol] + H+ [cytosol] + gly-glu-L [cytosol]
   Genes: THIMO_RS09915

48. oligopeptide-transporting ATPase (rxn05540_c0), EC 3.6.3.23, 3.A.1.5.-
   H2O [cytosol] + ATP [cytosol] + Ala-Gln [extracellular space] → ADP [cytosol] + Phosphate [cytosol] + H+ [cytosol] + Ala-Gln [cytosol]
   Genes: THIMO_RS09915

49. Uracil permease (rxn05197_c0), EC 2.A.40.-.-
   H+ [extracellular space] + Uracil [extracellular space] ⇌ H+ [cytosol] + Uracil [cytosol]
   Genes: THIMO_RS09295

50. Dipeptide transport via ABC system (met-ala) (rxn05536_c0), EC 3.A.1.5.-
   H2O [cytosol] + ATP [cytosol] + met-L-ala-L [extracellular space] → ADP [cytosol] + Phosphate [cytosol] + H+ [cytosol] + met-L-ala-L [cytosol]
   Genes: THIMO_RS09915

51. Dipeptide transport via ABC system (gly-asn) (rxn05546_c0), EC 3.A.1.5.-
   H2O [cytosol] + ATP [cytosol] + gly-asn-L [extracellular space] → ADP [cytosol] + Phosphate [cytosol] + H+ [cytosol] + gly-asn-L [cytosol]
   Genes: THIMO_RS09915

52. Octadecanoate transport via proton symport (rxn10161_c0)
   H+ [extracellular space] + ocdca [extracellular space] ⇌ H+ [cytosol] + ocdca [cytosol]
   Genes: THIMO_RS12600

53. oligopeptide-transporting ATPase (rxn05543_c0), EC 3.6.3.23, 3.A.1.5.-
   H2O [cytosol] + ATP [cytosol] + Ala-His [extracellular space] → ADP [cytosol] + Phosphate [cytosol] + H+ [cytosol] + Ala-His [cytosol]
   Genes: THIMO_RS09915

54. CO2 transporter via diffusion (rxn05467_c0)
   CO2 [extracellular space] ⇌ CO2 [cytosol]

55. chlorideion transport out via diffusion (rxn10473_c0)
   Cl- [extracellular space] → Cl- [cytosol]

56. transport of 4-hydroxybenzyl alcohol [extraorganism-cytosol](passive) (rxn12376_c0)
   4-Hydroxy-benzylalcohol [cytosol] → 4-Hydroxy-benzylalcohol [extracellular space]

57. Copper transport via ABC system (rxn10481_c0)
   H2O [cytosol] + ATP [cytosol] + Cu2+ [extracellular space] → ADP [cytosol] + Phosphate [cytosol] + Cu2+ [cytosol] + H+ [cytosol]
   Genes: THIMO_RS13810 and THIMO_RS16140 and THIMO_RS06435 and THIMO_RS03330

58. Copper-transporting ATPase (rxn05528_c0), EC 3.6.3.-, 3.6.3.4, 3.A.3.-.-
   H2O [cytosol] + ATP [cytosol] + Cu2+ [cytosol] → ADP [cytosol] + Phosphate [cytosol] + Cu2+ [extracellular space] + H+ [cytosol]
   Genes: THIMO_RS13810 and THIMO_RS16140 and THIMO_RS06435 and THIMO_RS03330

59. Mg2+-importing ATPase (rxn10571_c0), EC 3.6.3.2, 7.2.2.m
   H2O [cytosol] + ATP [cytosol] + Mg [extracellular space] → ADP [cytosol] + Phosphate [cytosol] + H+ [cytosol] + Mg [cytosol]

60. magnesium transport in/out via permease (no H+) (rxn05616_c0), EC 1.A.35.-.-
   Mg [cytosol] ⇌ Mg [extracellular space]
   Genes: THIMO_RS05535